Genome-scale model of Yarrowia lipolytica W29 (yhong075-sketch/iyali26_gem): Transport, lipid particle
Organism: Yarrowia lipolytica
28 reactions.

1. ergosterol transport (R1110)
   ergosterol [cytoplasm] <-> ergosterol [lipid particle]

2. H+ diffusion (R1160)
   H+_p+1 [cytoplasm] <-> H+_p+1 [lipid particle]

3. coenzyme A: cytoplasm to LP (R1382)
   CoA [cytoplasm] <-> CoA [lipid particle]

4. hexadecanoate (n-C16:0) transport, cytoplasm-lipid particle (R1616)
   palmitate [cytoplasm] <-> palmitate [lipid particle]

5. hexadecenoate (n-C16:1) transport, cytoplasm-lipid particle (R1617)
   palmitoleate [cytoplasm] <-> palmitoleate [lipid particle]

6. octadecanoate (n-C18:0) transport, cytoplasm-lipid particle (R1618)
   stearate [cytoplasm] <-> stearate [lipid particle]

7. octadecenoate (n-C18:1) transport, cytoplasm-lipid particle (R1619)
   oleate [cytoplasm] <-> oleate [lipid particle]

8. lauroyl-CoA transport, cytoplasm-lipid particle (R1620)
   lauroyl-CoA [cytoplasm] <-> lauroyl-CoA [lipid particle]

9. myristoyl-CoA transport, cytoplasm-lipid particle (R1621)
   myristoyl-CoA [cytoplasm] <-> myristoyl-CoA [lipid particle]

10. palmitoyl-CoA transport, cytoplasm-lipid particle (R1622)
   palmitoyl-CoA [cytoplasm] <-> palmitoyl-CoA [lipid particle]

11. palmitoleoyl-CoA transport, cytoplasm-lipid particle (R1623)
   palmitoleoyl-CoA [cytoplasm] <-> palmitoleoyl-CoA [lipid particle]

12. stearoyl-CoA transport, cytoplasm-lipid particle (R1624), EC 3.6.3.47
   stearoyl-CoA [cytoplasm] <-> stearoyl-CoA [lipid particle]

13. oleoyl-CoA transport, cytoplasm-lipid particle (R1625)
   oleoyl-CoA [cytoplasm] <-> oleoyl-CoA [lipid particle]

14. glycerol 3-phosphate transport, cytoplasm-lipid particle (R1626)
   glycerol 3-phosphate [cytoplasm] <-> glycerol 3-phosphate [lipid particle]

15. dihydroxyacetone phosphate transport, cytoplasm-lipid particle (R1627)
   dihydroxyacetone phosphate [cytoplasm] <-> dihydroxyacetone phosphate [lipid particle]

16. NADPH transport, cytoplasm-lipid particle (R1628)
   NADPH [cytoplasm] <-> NADPH [lipid particle]

17. NADP(+) transport, cytoplasm-lipid particle (R1629)
   NADP(+)_C21H28N7O17P3 [cytoplasm] <-> NADP(+)_C21H28N7O17P3 [lipid particle]

18. ATP transport, cytoplasm-lipid particle (R1630)
   ATP [cytoplasm] <-> ATP [lipid particle]

19. AMP transport, cytoplasm-lipid particle (R1631)
   AMP [cytoplasm] <-> AMP [lipid particle]

20. diphosphate transport, cytoplasm-lipid particle (R1632)
   diphosphate [cytoplasm] <-> diphosphate [lipid particle]

21. H2O transport, cytoplasm-lipid particle (R1633)
   H2O [cytoplasm] <-> H2O [lipid particle]

22. glycerol transport, lipid particle-cytoplasm (R1634)
   glycerol [lipid particle] <-> glycerol [cytoplasm]

23. docosanoyl-CoA transport, lipid particle-cytoplasm (R1635)
   docosanoyl-CoA [lipid particle] <-> docosanoyl-CoA [cytoplasm]

24. tetracosanoyl-CoA transport, lipid particle-cytoplasm (R1636)
   tetracosanoyl-CoA [lipid particle] <-> tetracosanoyl-CoA [cytoplasm]

25. hexacosanoyl-CoA transport, lipid particle-cytoplasm (R1637)
   hexacosanoyl-CoA [lipid particle] <-> hexacosanoyl-CoA [cytoplasm]

26. diglyceride transport, cytoplasm-lipid particle (R1778)
   diglyceride [cytoplasm] <-> diglyceride [lipid particle]

27. linoleoyl-CoA transport, cytoplasm-lipid particle (R1879)
   linoleoyl-CoA [cytoplasm] <-> linoleoyl-CoA [lipid particle]

28. octadecenoate (n-C18:1) transport (R1888)
   linoleate [cytoplasm] <-> linoleate [lipid particle]